One subsystem of 2702.497 (emmamglass/bacterialvaginosis_interactions), a genome-scale metabolic model of Gardnerella vaginalis: 8 reactions and 13 genes.
The model file names no subsystems; reactions are grouped by the subsystem or pathway that their identifiers have in BiGG, VMH, KEGG or MetaCyc, so a group may be only a fragment of its pathway.
Identifiers like gva:HMPREF0424_0251 are KEGG genes, often of other species, which seem to stand in for this genome's matching genes.

- Glucose-1-phosphate + Amylose ⇌ Starch + Phosphate in the cytosol. 1,4-alpha-D-Glucan:orthophosphate alpha-D-glucosyltransferase (EC 2.4.1.1), encoded by gva:HMPREF0424_0251 or gvh:HMPREF9231_0306 or gva:HMPREF0424_1298 or gvg:HMPREF0421_21227 or gva:HMPREF0424_1299 or gva:HMPREF0424_0610.
- beta-D-Glucose 1-phosphate ⇌ beta-D-Glucose 6-phosphate in the cytosol. beta-D-Glucose 1-phosphate 1,6-phosphomutase (EC 5.4.2.6), encoded by aarg:Aargi30884_05980 or ten:LPB136_00685.
- Maltose ⇌ TRHL in the cytosol. Maltose alpha-D-glucosylmutase (EC 5.4.99.16), encoded by gva:HMPREF0424_1294.
- D-Glucoside + H2O ⇌ ROH + D-Glucose in the cytosol. D-Glucoside glucohydrolase (EC 3.2.1.21), encoded by noa:BKM31_32915 or now:GBF35_11770.
- CELB + H2O ⇌ 2 beta-D-Glucose in the cytosol. Cellobiose Glucohydrolase (EC 3.2.1.21), encoded by noa:BKM31_32915 or now:GBF35_11770.
- Brachiose + H2O ⇌ beta-D-Glucose + ALPHA-D-GLUCOSE in the cytosol. Isomaltose 6-alpha-D-glucanohydrolase (EC 3.2.1.10), encoded by gva:HMPREF0424_1332.
- H2O + Maltose ⇌ 2 ALPHA-D-GLUCOSE in the cytosol. maltose glucohydrolase (EC 3.2.1.20), encoded by gwc:GWCH70_0704.
- H2O + Sucrose ⇌ FRUCTOSE + ALPHA-D-GLUCOSE in the cytosol. R06088 (EC 3.2.1.20, 3.2.1.26, 3.2.1.48), encoded by gwc:GWCH70_0704.

Genes: gva:HMPREF0424_0251, gvh:HMPREF9231_0306, gva:HMPREF0424_1298, gvg:HMPREF0421_21227, gva:HMPREF0424_1299, gva:HMPREF0424_0610, aarg:Aargi30884_05980, ten:LPB136_00685, gva:HMPREF0424_1294, noa:BKM31_32915, now:GBF35_11770, gva:HMPREF0424_1332, gwc:GWCH70_0704

Subsystem: Starch and sucrose metabolism